A KEGG organism pathway
Organism: Acinetobacter sp. LUNF3 (Prokaryotes > Bacteria > other Gammaproteobacteria > Acinetobacter)
Genes are placed on KEGG's reference pathway by orthology. The organism may not use every step.
Only part of this genome's gene assignments is listed here.

[Reaction sequence 1 (genes listed for only part of it)]
1. Malonyl-[acyl-carrier protein] => Malonyl-[acp] methyl ester. S-Adenosyl-L-methionine + Malonyl-[acyl-carrier protein] <=> S-Adenosyl-L-homocysteine + Malonyl-[acp] methyl ester (R09543, EC 2.1.1.197). Catalysed by malonyl-CoA O-methyltransferase: bioC (MN200_12650).
2. Malonyl-[acp] methyl ester => 3-Ketoglutaryl-[acp] methyl ester. Reaction R10115.
3. 3-Ketoglutaryl-[acp] methyl ester => 3-Hydroxyglutaryl-[acp] methyl ester. Reaction R10116.
4. 3-Hydroxyglutaryl-[acp] methyl ester => Enoylglutaryl-[acp] methyl ester. 3-Hydroxyglutaryl-[acp] methyl ester <=> Enoylglutaryl-[acp] methyl ester + H2O (R10117, EC 4.2.1.59). Catalysed by 3-hydroxyacyl-[acyl-carrier-protein] dehydratase: fabZ (MN200_09745).
5. Enoylglutaryl-[acp] methyl ester => Glutaryl-[acp] methyl ester. Enoylglutaryl-[acp] methyl ester + NADPH + H+ <=> Glutaryl-[acp] methyl ester + NADP+ (R10118, EC 1.3.1.10). Catalysed by enoyl-[acyl-carrier protein] reductase I: MN200_13650.
6. Glutaryl-[acp] methyl ester => 3-Ketopimeloyl-[acp] methyl ester. Reaction R10119.
7. 3-Ketopimeloyl-[acp] methyl ester => 3-Hydroxypimeloyl-[acp] methyl ester. Reaction R10120.
8. 3-Hydroxypimeloyl-[acp] methyl ester => Enoylpimeloyl-[acp] methyl ester. 3-Hydroxypimeloyl-[acp] methyl ester <=> Enoylpimeloyl-[acp] methyl ester + H2O (R10121, EC 4.2.1.59). Catalysed by 3-hydroxyacyl-[acyl-carrier-protein] dehydratase: fabZ.
9. Enoylpimeloyl-[acp] methyl ester => Pimeloyl-[acyl-carrier protein] methyl ester. Enoylpimeloyl-[acp] methyl ester + NADPH + H+ <=> Pimeloyl-[acyl-carrier protein] methyl ester + NADP+ (R10122, EC 1.3.1.10). Catalysed by enoyl-[acyl-carrier protein] reductase I: MN200_13650.
10. Pimeloyl-[acyl-carrier protein] methyl ester => Pimeloyl-[acyl-carrier protein]. Reaction R09725.

[Reaction sequence 2 (genes listed for only part of it)]
1. Pimeloyl-[acyl-carrier protein] => 8-Amino-7-oxononanoate. Reaction R10124.
2. New starting compound: Pimeloyl-CoA => 8-Amino-7-oxononanoate. Reaction R03210.
3. 8-Amino-7-oxononanoate => 7,8-Diaminononanoate. S-Adenosyl-L-methionine + 8-Amino-7-oxononanoate <=> S-Adenosyl-4-methylthio-2-oxobutanoate + 7,8-Diaminononanoate (R03231, EC 2.6.1.62). Catalysed by adenosylmethionine---8-amino-7-oxononanoate aminotransferase: bioA (MN200_12660).
4. 7,8-Diaminononanoate => Dethiobiotin. ATP + 7,8-Diaminononanoate + CO2 <=> ADP + Orthophosphate + Dethiobiotin (R03182, EC 6.3.3.3). Catalysed by dethiobiotin synthetase: bioD (MN200_12645).
5. Dethiobiotin => Biotin. Dethiobiotin + Sulfur donor + 2 S-Adenosyl-L-methionine + 2 e- + 2 H+ <=> Biotin + 2 L-Methionine + 2 5'-Deoxyadenosine (R01078, EC 2.8.1.6). Catalysed by biotin synthase: bioB (MN200_09375), bioB (MN200_10665).

[Further reactions]
8-Amino-7-(carboxyamino)nonanoate => Dethiobiotin. 8-Amino-7-(carboxyamino)nonanoate + ATP <=> Dethiobiotin + ADP + Orthophosphate (R12934, EC 6.3.3.3). Catalysed by dethiobiotin synthetase: bioD.

Name of this pathway: Biotin metabolism - Acinetobacter sp. LUNF3
KEGG pathway acif00780
Class: Metabolism > Metabolism of cofactors and vitamins

[Modules complete in this genome]
Biotin biosynthesis, pimeloyl-ACP/CoA => biotin (M00123)
Pimeloyl-ACP biosynthesis, BioC-BioH pathway, malonyl-ACP => pimeloyl-ACP (M00572)
